AGORA 1.03 Lactobacillus plantarum JDM1: Transport, extracellular (part 1 of 2)
Organism: Lactobacillus plantarum JDM1
164 reactions and 165 genes.

1. 1,2 diacylglycerol transport (extracellular to cytoplasm, n-C18:0)
   1,2-Diacyl-sn-glycerol (dioctadecanoyl, n-C18:0) [extracellular space] → 1,2-Diacyl-sn-glycerol (dioctadecanoyl, n-C18:0) [cytosol]

2. 1,3-propanediol transporter via diffusion
   Propane-1,3-diol [extracellular space] ⇌ Propane-1,3-diol [cytosol]

3. 3-Hydroxyphenylacetate transport in via proton symport reversible
   3-Hydroxyphenylacetate [extracellular space] + H+ [extracellular space] ⇌ 3-Hydroxyphenylacetate [cytosol] + H+ [cytosol]

4. (3,4-dihydroxyphenyl)acetate transport in via proton symport reversible
   (3,4-dihydroxyphenyl)acetate [extracellular space] + H+ [extracellular space] ⇌ (3,4-dihydroxyphenyl)acetate [cytosol] + H+ [cytosol]

5. 4-aminobenzoic acid transport via proton symport
   4-Aminobenzoate [extracellular space] + H+ [extracellular space] → 4-Aminobenzoate [cytosol] + H+ [cytosol]

6. Transport of 4-Aminobutyrate  via Proton Symport, Reversible
   4-Aminobutanoate [extracellular space] + H+ [extracellular space] ⇌ 4-Aminobutanoate [cytosol] + H+ [cytosol]

7. Acetaldehyde Reversible Transport
   acetaldehyde [extracellular space] ⇌ acetaldehyde [cytosol]

8. N-Acetyl-D-glucosamine transport via PEP:Pyr PTS
   N-acetyl-D-glucosamine [extracellular space] + Phosphoenolpyruvate [cytosol] → N-acetyl-D-glucosamine 6-phosphate(2-) [cytosol] + pyruvate [cytosol]
   Genes: (644042.15.peg.2101 or 644042.15.peg.2982 or 644042.15.peg.2457) and 644042.15.peg.1100 and (644042.15.peg.2101 or 644042.15.peg.2982 or 644042.15.peg.2457)

9. Acetate Reversible Transport via Proton Symport
   acetate [extracellular space] + H+ [extracellular space] ⇌ acetate [cytosol] + H+ [cytosol]

10. 2-oxoglutarate reversible transport via symport
   2-Oxoglutarate [extracellular space] + H+ [extracellular space] ⇌ 2-Oxoglutarate [cytosol] + H+ [cytosol]
   Genes: 644042.15.peg.914

11. L-alanyl-L-aspartate transport via ABC system
   L-alanyl-L-aspartate [extracellular space] + ATP [cytosol] + H2O [cytosol] → ADP [cytosol] + L-alanyl-L-aspartate [cytosol] + H+ [cytosol] + phosphate [cytosol]
   Genes: 644042.15.peg.1093 or (644042.15.peg.17 or 644042.15.peg.659 or 644042.15.peg.1090 or 644042.15.peg.186 or 644042.15.peg.187 or 644042.15.peg.97 or 644042.15.peg.3045) or 644042.15.peg.1094 or 644042.15.peg.1092

12. L-alanyl-L-glutamine transport via ABC system
   L-alanyl-L-glutamine [extracellular space] + ATP [cytosol] + H2O [cytosol] → ADP [cytosol] + L-alanyl-L-glutamine [cytosol] + H+ [cytosol] + phosphate [cytosol]
   Genes: 644042.15.peg.1093 or (644042.15.peg.17 or 644042.15.peg.659 or 644042.15.peg.1090 or 644042.15.peg.186 or 644042.15.peg.187 or 644042.15.peg.97 or 644042.15.peg.3045) or 644042.15.peg.1094 or 644042.15.peg.1092

13. L-alanyl-L-glutamate transport via ABC system
   L-alanyl-L-glutamate [extracellular space] + ATP [cytosol] + H2O [cytosol] → ADP [cytosol] + L-alanyl-L-glutamate [cytosol] + H+ [cytosol] + phosphate [cytosol]
   Genes: 644042.15.peg.1093 or (644042.15.peg.17 or 644042.15.peg.659 or 644042.15.peg.1090 or 644042.15.peg.186 or 644042.15.peg.187 or 644042.15.peg.97 or 644042.15.peg.3045) or 644042.15.peg.1094 or 644042.15.peg.1092

14. L-alanylglycine transport via ABC system
   L-alanylglycine [extracellular space] + ATP [cytosol] + H2O [cytosol] → ADP [cytosol] + L-alanylglycine [cytosol] + H+ [cytosol] + phosphate [cytosol]
   Genes: 644042.15.peg.1093 or (644042.15.peg.17 or 644042.15.peg.659 or 644042.15.peg.1090 or 644042.15.peg.186 or 644042.15.peg.187 or 644042.15.peg.97 or 644042.15.peg.3045) or 644042.15.peg.1094 or 644042.15.peg.1092

15. L-alanyl-L-histidine transport via ABC system
   L-alanyl-L-histidine [extracellular space] + ATP [cytosol] + H2O [cytosol] → ADP [cytosol] + L-alanyl-L-histidine [cytosol] + H+ [cytosol] + phosphate [cytosol]
   Genes: 644042.15.peg.1093 or (644042.15.peg.17 or 644042.15.peg.659 or 644042.15.peg.1090 or 644042.15.peg.186 or 644042.15.peg.187 or 644042.15.peg.97 or 644042.15.peg.3045) or 644042.15.peg.1094 or 644042.15.peg.1092

16. L-alanyl-L-leucine transport via ABC system
   L-alanyl-L-leucine [extracellular space] + ATP [cytosol] + H2O [cytosol] → ADP [cytosol] + L-alanyl-L-leucine [cytosol] + H+ [cytosol] + phosphate [cytosol]
   Genes: 644042.15.peg.1093 or (644042.15.peg.17 or 644042.15.peg.659 or 644042.15.peg.1090 or 644042.15.peg.186 or 644042.15.peg.187 or 644042.15.peg.97 or 644042.15.peg.3045) or 644042.15.peg.1094 or 644042.15.peg.1092

17. L-alanyl-L-threonine transport via ABC system
   L-alanyl-L-threonine [extracellular space] + ATP [cytosol] + H2O [cytosol] → ADP [cytosol] + L-alanyl-L-threonine [cytosol] + H+ [cytosol] + phosphate [cytosol]
   Genes: 644042.15.peg.1093 or (644042.15.peg.17 or 644042.15.peg.659 or 644042.15.peg.1090 or 644042.15.peg.186 or 644042.15.peg.187 or 644042.15.peg.97 or 644042.15.peg.3045) or 644042.15.peg.1094 or 644042.15.peg.1092

18. L-Alanine Reversible Transport via Proton Symport
   L-alanine [extracellular space] + H+ [extracellular space] ⇌ L-alanine [cytosol] + H+ [cytosol]

19. Allatoin transport in via proton symport
   Allantoin [extracellular space] + H+ [extracellular space] ⇌ Allantoin [cytosol] + H+ [cytosol]
   Genes: 644042.15.peg.2801

20. arbutin transport via PEP:Pyr PTS
   Arbutin [extracellular space] + Phosphoenolpyruvate [cytosol] → Arbutin 6-phosphate [cytosol] + pyruvate [cytosol]
   Genes: (644042.15.peg.2902 or 644042.15.peg.2915 or 644042.15.peg.769 or 644042.15.peg.751 or 644042.15.peg.2678) and 644042.15.peg.1100 and (644042.15.peg.2902 or 644042.15.peg.2915 or 644042.15.peg.769 or 644042.15.peg.751 or 644042.15.peg.2678) and (644042.15.peg.2902 or 644042.15.peg.2915 or 644042.15.peg.769 or 644042.15.peg.751 or 644042.15.peg.2678)

21. L-arabinose transport via ABC system, EC 3.6.3.17
   L-arabinose [extracellular space] + ATP [cytosol] + H2O [cytosol] → ADP [cytosol] + L-arabinose [cytosol] + H+ [cytosol] + phosphate [cytosol]
   Genes: 644042.15.peg.3001 or (644042.15.peg.3008 and 644042.15.peg.3007 and 644042.15.peg.3009)

22. L-arabinose transport via proton symport
   L-arabinose [extracellular space] + H+ [extracellular space] ⇌ L-arabinose [cytosol] + H+ [cytosol]
   Genes: 644042.15.peg.2941

23. L-asparagine reversible transport via proton symport
   L-asparagine [extracellular space] + H+ [extracellular space] ⇌ L-asparagine [cytosol] + H+ [cytosol]

24. L-aspartate reversible transport via proton symport
   L-aspartate(1-) [extracellular space] + H+ [extracellular space] ⇌ L-aspartate(1-) [cytosol] + H+ [cytosol]

25. Biotin transport via ABC system
   ATP [cytosol] + Biotin [extracellular space] + H2O [cytosol] → ADP [cytosol] + Biotin [cytosol] + H+ [cytosol] + phosphate [cytosol]
   Genes: 644042.15.peg.298

26. Calcium transport via proton antiport, irreversible
   calcium(2+) [extracellular space] + H+ [cytosol] → calcium(2+) [cytosol] + H+ [extracellular space]

27. cadmium transport out via ABC system, EC 3.6.3.3, 3.6.3.46
   ATP [cytosol] + Cadmium [cytosol] + H2O [cytosol] → ADP [cytosol] + Cadmium [extracellular space] + H+ [cytosol] + phosphate [cytosol]
   Genes: 644042.15.peg.2792 or 644042.15.peg.2519

28. cadmium transport out via antiport, reversible
   Cadmium [cytosol] + H+ [extracellular space] + potassium [extracellular space] ⇌ Cadmium [extracellular space] + H+ [cytosol] + potassium [cytosol]
   Genes: 644042.15.peg.2734

29. potassium transport via uniport reversible (facilitated diffusion)
   potassium [extracellular space] ⇌ potassium [cytosol]
   Genes: 644042.15.peg.1944

30. potassium proton antiporter irreversible
   H+ [extracellular space] + potassium [cytosol] → H+ [cytosol] + potassium [extracellular space]
   Genes: 644042.15.peg.1868 or 644042.15.peg.1867

31. Zinc transport out via antiport
   H+ [extracellular space] + potassium [extracellular space] + Zinc [cytosol] ⇌ H+ [cytosol] + potassium [cytosol] + Zinc [extracellular space]
   Genes: 644042.15.peg.2734

32. zinc transport via ABC system, EC 3.6.3.5
   ATP [cytosol] + H2O [cytosol] + Zinc [extracellular space] → ADP [cytosol] + H+ [cytosol] + phosphate [cytosol] + Zinc [cytosol]
   Genes: 644042.15.peg.396 and (644042.15.peg.2501 or 644042.15.peg.2747) and 644042.15.peg.397

33. cellobiose transport via PEPPyr PTS
   cellobiose [extracellular space] + Phosphoenolpyruvate [cytosol] → 6-Phospho-beta-D-glucosyl-(1,4)-D-glucose [cytosol] + pyruvate [cytosol]
   Genes: (644042.15.peg.1195 or 644042.15.peg.2492 or 644042.15.peg.2306) or ((644042.15.peg.2493 or 644042.15.peg.1027 or 644042.15.peg.252 or 644042.15.peg.2592 or 644042.15.peg.2897 or 644042.15.peg.369 or 644042.15.peg.372 or 644042.15.peg.1196) and (644042.15.peg.2305 or 644042.15.peg.1194))

34. L-cysteinylglycine transport via ABC system
   ATP [cytosol] + L-cysteinylglycine [extracellular space] + H2O [cytosol] → ADP [cytosol] + L-cysteinylglycine [cytosol] + H+ [cytosol] + phosphate [cytosol]
   Genes: 644042.15.peg.1093 or (644042.15.peg.17 or 644042.15.peg.659 or 644042.15.peg.1090 or 644042.15.peg.186 or 644042.15.peg.187 or 644042.15.peg.97 or 644042.15.peg.3045) or 644042.15.peg.1094 or 644042.15.peg.1092

35. choline transport via ABC system
   ATP [cytosol] + Choline [extracellular space] + H2O [cytosol] → ADP [cytosol] + Choline [cytosol] + H+ [cytosol] + phosphate [cytosol]
   Genes: 644042.15.peg.1382 and 644042.15.peg.1381 and 644042.15.peg.1384 and 644042.15.peg.1383

36. choline transport via proton symport, reversible
   Choline [extracellular space] + H+ [extracellular space] ⇌ Choline [cytosol] + H+ [cytosol]
   Genes: 644042.15.peg.2762

37. Choline ABC transport
   ATP [cytosol] + Choline sulfate [extracellular space] + H2O [cytosol] → ADP [cytosol] + Choline sulfate [cytosol] + H+ [cytosol] + phosphate [cytosol]
   Genes: 644042.15.peg.1382 and 644042.15.peg.1381 and 644042.15.peg.1384 and 644042.15.peg.1383

38. CO2 Transporter via Diffusion
   CO2 [extracellular space] ⇌ CO2 [cytosol]

39. cobalt transport in/out via permease (no H+)
   Co2+ [cytosol] ⇌ Co2+ [extracellular space]
   Genes: 644042.15.peg.1892 or 644042.15.peg.2127

40. L-carnitine transport via ABC system
   ATP [cytosol] + L-Carnitine [extracellular space] + H2O [cytosol] → ADP [cytosol] + L-Carnitine [cytosol] + H+ [cytosol] + phosphate [cytosol]
   Genes: 644042.15.peg.1382 and 644042.15.peg.1381 and 644042.15.peg.1384 and 644042.15.peg.1383

41. cytosine transport in via proton symport
   cytosine [extracellular space] + H+ [extracellular space] → cytosine [cytosol] + H+ [cytosol]
   Genes: 644042.15.peg.2801

42. L-cysteine reversible transport via proton symport
   L-cysteine [extracellular space] + H+ [extracellular space] ⇌ L-cysteine [cytosol] + H+ [cytosol]

43. D-Alanine Transport via Proton Symport
   D-alanine [extracellular space] + H+ [extracellular space] ⇌ D-alanine [cytosol] + H+ [cytosol]
   Genes: ((644042.15.peg.1566 or 644042.15.peg.2772 or 644042.15.peg.1924)) or (644042.15.peg.1566 or 644042.15.peg.2772 or 644042.15.peg.1924)

44. Fatty acid (dodecanoate) transport via facilitated irreversible diffusion
   laurate [extracellular space] ⇌ laurate [cytosol]

45. Dextrin uptake via ABC transporter
   ATP [cytosol] + Dextrin [extracellular space] + H2O [cytosol] → ADP [cytosol] + Dextrin [cytosol] + H+ [cytosol] + phosphate [cytosol]

46. Deoxyribose transport via ABC system
   ATP [cytosol] + 2-deoxy-D-ribose [extracellular space] + H2O [cytosol] → ADP [cytosol] + 2-deoxy-D-ribose [cytosol] + H+ [cytosol] + phosphate [cytosol]
   Genes: 644042.15.peg.3023

47. d_Serine transport via proton symport
   H+ [extracellular space] + D-serine [extracellular space] ⇌ H+ [cytosol] + D-serine [cytosol]
   Genes: 644042.15.peg.1566 or 644042.15.peg.2772 or 644042.15.peg.1924

48. D-Lactate Transport via Proton Symport
   H+ [extracellular space] + (R)-lactate [extracellular space] ⇌ H+ [cytosol] + (R)-lactate [cytosol]

49. Ethanol Reversible Transport
   ethanol [extracellular space] ⇌ ethanol [cytosol]

50. iron (II) transport via ABC system
   ATP [cytosol] + Fe2+ [extracellular space] + H2O [cytosol] → ADP [cytosol] + Fe2+ [cytosol] + H+ [cytosol] + phosphate [cytosol]
   Genes: 644042.15.peg.1253

51. iron (III) transport via ABC system, EC 3.6.3.30
   ATP [cytosol] + Fe3+ [extracellular space] + H2O [cytosol] → ADP [cytosol] + Fe3+ [cytosol] + H+ [cytosol] + phosphate [cytosol]

52. formate transport in via proton symport
   Formate [extracellular space] + H+ [extracellular space] ⇌ Formate [cytosol] + H+ [cytosol]

53. D-fructose transport via PEP:Pyr PTS
   D-Fructose [extracellular space] + Phosphoenolpyruvate [cytosol] → D-Fructose 1-phosphate [cytosol] + pyruvate [cytosol]
   Genes: 644042.15.peg.1100 and (644042.15.peg.1800 or 644042.15.peg.2686 or 644042.15.peg.2906 or 644042.15.peg.2688) and (644042.15.peg.1800 or 644042.15.peg.2686 or 644042.15.peg.2906 or 644042.15.peg.2688) and (644042.15.peg.2907 or 644042.15.peg.1800 or 644042.15.peg.2688)

54. D-fructose transport in via proton symport reversible
   D-Fructose [extracellular space] + H+ [extracellular space] ⇌ D-Fructose [cytosol] + H+ [cytosol]

55. Galactitol transport via PEP:Pyr PTS
   galactitol [extracellular space] + Phosphoenolpyruvate [cytosol] → Galactitol 1-phosphate [cytosol] + pyruvate [cytosol]
   Genes: (644042.15.peg.2931 or 644042.15.peg.2980) and 644042.15.peg.1100 and (644042.15.peg.2979 or 644042.15.peg.2932) and (644042.15.peg.2978 or 644042.15.peg.2933)

56. D-Galactose Transport via Proton Symport
   D-Galactose [extracellular space] + 2 H+ [extracellular space] ⇌ D-Galactose [cytosol] + 2 H+ [cytosol]
   Genes: 644042.15.peg.2941

57. D-glucosamine transport via PEP:Pyr PTS
   D-Glucosamine [extracellular space] + Phosphoenolpyruvate [cytosol] → D-Glucosamine 6-phosphate [cytosol] + pyruvate [cytosol]
   Genes: 644042.15.peg.1100

58. Glycoaldehydye reversible transport
   glycolaldehyde [extracellular space] ⇌ glycolaldehyde [cytosol]

59. D-gluconate transport via proton symport, reversible
   D-gluconate [extracellular space] + H+ [extracellular space] ⇌ D-gluconate [cytosol] + H+ [cytosol]
   Genes: 644042.15.peg.1079

60. D-glucose transport via ABC system, EC 3.6.3.17
   ATP [cytosol] + D-glucose [extracellular space] + H2O [cytosol] → ADP [cytosol] + D-glucose [cytosol] + H+ [cytosol] + phosphate [cytosol]
   Genes: 644042.15.peg.3001 or (644042.15.peg.3008 and 644042.15.peg.3007 and 644042.15.peg.3009)

61. D-glucose transport via PEP:Pyr PTS
   D-glucose [extracellular space] + Phosphoenolpyruvate [cytosol] → D-Glucose 6-phosphate [cytosol] + pyruvate [cytosol]
   Genes: (644042.15.peg.1100) or ((644042.15.peg.2985 or 644042.15.peg.2989 or 644042.15.peg.749) and (644042.15.peg.2985 or 644042.15.peg.2989 or 644042.15.peg.749))

62. L-glutamine transport via ABC system, EC 3.6.3.21
   ATP [cytosol] + L-glutamine [extracellular space] + H2O [cytosol] → ADP [cytosol] + L-glutamine [cytosol] + H+ [cytosol] + phosphate [cytosol]
   Genes: 644042.15.peg.746

63. L-glutamate transport via proton symport, reversible
   L-glutamate(1-) [extracellular space] + H+ [extracellular space] ⇌ L-glutamate(1-) [cytosol] + H+ [cytosol]
   Genes: 644042.15.peg.2337

64. Glycyl-L-asparagine transport via ABC system
   ATP [cytosol] + Glycyl-L-asparagine [extracellular space] + H2O [cytosol] → ADP [cytosol] + Glycyl-L-asparagine [cytosol] + H+ [cytosol] + phosphate [cytosol]
   Genes: 644042.15.peg.1093 or (644042.15.peg.17 or 644042.15.peg.659 or 644042.15.peg.1090 or 644042.15.peg.186 or 644042.15.peg.187 or 644042.15.peg.97 or 644042.15.peg.3045) or 644042.15.peg.1094 or 644042.15.peg.1092

65. Glycyl-L-aspartate transport via ABC system
   ATP [cytosol] + Glycyl-L-aspartate [extracellular space] + H2O [cytosol] → ADP [cytosol] + Glycyl-L-aspartate [cytosol] + H+ [cytosol] + phosphate [cytosol]
   Genes: 644042.15.peg.1093 or (644042.15.peg.17 or 644042.15.peg.659 or 644042.15.peg.1090 or 644042.15.peg.186 or 644042.15.peg.187 or 644042.15.peg.97 or 644042.15.peg.3045) or 644042.15.peg.1094 or 644042.15.peg.1092

66. Glycine betaine transport via ABC system
   ATP [cytosol] + glycine betaine [extracellular space] + H2O [cytosol] → ADP [cytosol] + glycine betaine [cytosol] + H+ [cytosol] + phosphate [cytosol]
   Genes: 644042.15.peg.331 or 644042.15.peg.330

67. sn-Glycerol 3-phosphate transport via ABC system, EC 3.6.3.20
   ATP [cytosol] + Glycerol 3-phosphate [extracellular space] + H2O [cytosol] → ADP [cytosol] + Glycerol 3-phosphate [cytosol] + H+ [cytosol] + phosphate [cytosol]
   Genes: 644042.15.peg.1144 or 644042.15.peg.1143 or 644042.15.peg.1145 or 644042.15.peg.1142

68. Gly-Cys ABC transporter
   ATP [cytosol] + Gly-Cys [extracellular space] + H2O [cytosol] → ADP [cytosol] + Gly-Cys [cytosol] + H+ [cytosol] + phosphate [cytosol]
   Genes: 644042.15.peg.1093 or (644042.15.peg.17 or 644042.15.peg.659 or 644042.15.peg.1090 or 644042.15.peg.186 or 644042.15.peg.187 or 644042.15.peg.97 or 644042.15.peg.3045) or 644042.15.peg.1094 or 644042.15.peg.1092

69. Glycerol Transport via Channel
   Glycerol [cytosol] ⇌ Glycerol [extracellular space]
   Genes: 644042.15.peg.160 or 644042.15.peg.2835 or 644042.15.peg.335 or 644042.15.peg.1039 or 644042.15.peg.110

70. Glycyl-L-glutamine transport via ABC system
   ATP [cytosol] + Glycyl-L-glutamine [extracellular space] + H2O [cytosol] → ADP [cytosol] + Glycyl-L-glutamine [cytosol] + H+ [cytosol] + phosphate [cytosol]
   Genes: 644042.15.peg.1093 or (644042.15.peg.17 or 644042.15.peg.659 or 644042.15.peg.1090 or 644042.15.peg.186 or 644042.15.peg.187 or 644042.15.peg.97 or 644042.15.peg.3045) or 644042.15.peg.1094 or 644042.15.peg.1092

71. Glycyl-L-glutamate transport via ABC system
   ATP [cytosol] + Glycyl-L-glutamate [extracellular space] + H2O [cytosol] → ADP [cytosol] + Glycyl-L-glutamate [cytosol] + H+ [cytosol] + phosphate [cytosol]
   Genes: 644042.15.peg.1093 or (644042.15.peg.17 or 644042.15.peg.659 or 644042.15.peg.1090 or 644042.15.peg.186 or 644042.15.peg.187 or 644042.15.peg.97 or 644042.15.peg.3045) or 644042.15.peg.1094 or 644042.15.peg.1092

72. Transport of Glycylleucine by the Apical Pept1 Amino Acid Transporters
   Glycylleucine [extracellular space] + H+ [extracellular space] → Glycylleucine [cytosol] + H+ [cytosol]
   Genes: 644042.15.peg.1093 or (644042.15.peg.17 or 644042.15.peg.659 or 644042.15.peg.1090 or 644042.15.peg.186 or 644042.15.peg.187 or 644042.15.peg.97 or 644042.15.peg.3045) or 644042.15.peg.1094 or 644042.15.peg.1092

73. Glycyl-L-methionine transport via ABC system
   ATP [cytosol] + Glycyl-L-methionine [extracellular space] + H2O [cytosol] → ADP [cytosol] + Glycyl-L-methionine [cytosol] + H+ [cytosol] + phosphate [cytosol]
   Genes: 644042.15.peg.1093 or (644042.15.peg.17 or 644042.15.peg.659 or 644042.15.peg.1090 or 644042.15.peg.186 or 644042.15.peg.187 or 644042.15.peg.97 or 644042.15.peg.3045) or 644042.15.peg.1094 or 644042.15.peg.1092

74. Glycyl-L-phenylalanine transport via ABC system
   ATP [cytosol] + Glycylphenylalanine [extracellular space] + H2O [cytosol] → ADP [cytosol] + Glycylphenylalanine [cytosol] + H+ [cytosol] + phosphate [cytosol]
   Genes: 644042.15.peg.1093 or (644042.15.peg.17 or 644042.15.peg.659 or 644042.15.peg.1090 or 644042.15.peg.186 or 644042.15.peg.187 or 644042.15.peg.97 or 644042.15.peg.3045) or 644042.15.peg.1094 or 644042.15.peg.1092